A KEGG organism pathway
Organism: Sphingomonas aerolata (Prokaryotes > Bacteria > Alphaproteobacteria > Sphingomonas) (part 7 of 7)
Projected from a reference pathway through KEGG orthologs, so not all of it need apply to this organism.

[Further reactions]
* D-Gal alpha 1->6D-Gal alpha 1->6D-Glucose <=> D-Galactose. D-Gal alpha 1->6D-Gal alpha 1->6D-Glucose + H2O <=> D-Galactose + Melibiose (R05549, EC 3.2.1.22). Catalysed by alpha-galactosidase: NEF64_17550.
* Raffinose <=> Stachyose. Stachyose + H2O <=> Raffinose + D-Galactose (R03634, EC 3.2.1.22). Catalysed by alpha-galactosidase: NEF64_17550.
* sn-Glycerol 3-phosphate <=> Glycerone phosphate. sn-Glycerol 3-phosphate + NAD+ <=> Glycerone phosphate + NADH + H+ (R00842, EC 1.1.1.94). Catalysed by glycerol-3-phosphate dehydrogenase (NAD(P)+): NEF64_01150.
* sn-Glycerol 3-phosphate <=> Glycerone phosphate. sn-Glycerol 3-phosphate + NADP+ <=> Glycerone phosphate + NADPH + H+ (R00844, EC 1.1.1.94). Catalysed by glycerol-3-phosphate dehydrogenase (NAD(P)+): NEF64_01150.
* sn-Glycerol 3-phosphate <=> Glycerol. ATP + Glycerol <=> ADP + sn-Glycerol 3-phosphate (R00847, EC 2.7.1.30). Catalysed by glycerol kinase: glpK (NEF64_04185).
* sn-Glycerol 3-phosphate <=> 1-Acyl-sn-glycerol 3-phosphate. Acyl phosphate + sn-Glycerol 3-phosphate <=> 1-Acyl-sn-glycerol 3-phosphate + Orthophosphate (R12241, EC 2.3.1.275). Catalysed by acyl phosphate:glycerol-3-phosphate acyltransferase: plsY (NEF64_02375).
* N-Acetyl-D-glucosamine 6-phosphate <=> D-Glucosamine 6-phosphate. N-Acetyl-D-glucosamine 6-phosphate + H2O <=> D-Glucosamine 6-phosphate + Acetate (R02059, EC 3.5.1.25). Catalysed by N-acetylglucosamine-6-phosphate deacetylase: nagA (NEF64_11655).
* Phytic acid <=> D-myo-Inositol 1,2,4,5,6-pentakisphosphate. Phytic acid + H2O <=> D-myo-Inositol 1,2,4,5,6-pentakisphosphate + Orthophosphate (R03371, EC 3.1.3.8). Catalysed by 3-phytase: NEF64_05845.
* Phytic acid <=> Inositol 1,2,3,5,6-pentakisphosphate. Phytic acid + H2O <=> Inositol 1,2,3,5,6-pentakisphosphate + Orthophosphate (R03372, EC 3.1.3.26). Catalysed by 4-phytase / acid phosphatase: NEF64_09695.
* Lactosylceramide <=> Globotriaosylceramide. H2O + Globotriaosylceramide <=> D-Galactose + Lactosylceramide (R05961, EC 3.2.1.22). Catalysed by alpha-galactosidase: NEF64_17550.
* Globotriaosylceramide <=> Globoside. H2O + Globoside <=> N-Acetyl-D-galactosamine + Globotriaosylceramide (R05963, EC 3.2.1.52). Catalysed by hexosaminidase: NEF64_11680, NEF64_12885.
* GM3 <=> GM2. GM2 + H2O <=> GM3 + N-Acetyl-D-galactosamine (R06004, EC 3.2.1.52). Catalysed by hexosaminidase: NEF64_11680, NEF64_12885.
* 5-Dehydro-4-deoxy-D-glucuronate <=> (4S)-4,6-Dihydroxy-2,5-dioxohexanoate (R04383, EC 5.3.1.17). Catalysed by 4-deoxy-L-threo-5-hexosulose-uronate ketol-isomerase: kduI (NEF64_08660).
* CDP-diacylglycerol <=> Phosphatidylglycerophosphate. CDP-diacylglycerol + sn-Glycerol 3-phosphate <=> CMP + Phosphatidylglycerophosphate (R01801, EC 2.7.8.5). Catalysed by CDP-diacylglycerol---glycerol-3-phosphate 3-phosphatidyltransferase: pgsA (NEF64_04760).
* D-Glucose 6-phosphate <=> D-Fructose 6-phosphate (R00771, EC 5.3.1.9). Catalysed by glucose-6-phosphate isomerase: pgi.
* D-Glucose 6-phosphate <=> 1D-myo-Inositol 3-phosphate (R07324, EC 5.5.1.4). Catalysed by myo-inositol-1-phosphate synthase: NEF64_05725.
* Lactosylceramide <=> Glucosylceramide. Lactosylceramide + H2O <=> Glucosylceramide + D-Galactose (R03355, EC 3.2.1.23). Catalysed by beta-galactosidase: NEF64_09315, NEF64_11670.
* Lactosylceramide sulfate <=> Gangliotriaosylceramide-II3 sulfate. Gangliotriaosylceramide-II3 sulfate + H2O <=> Lactosylceramide sulfate + N-Acetyl-D-galactosamine (R12963, EC 3.2.1.52). Catalysed by hexosaminidase: NEF64_11680, NEF64_12885.
* Glutathione <=> Cys-Gly. Glutathione + H2O <=> Cys-Gly + L-Glutamate (R00494, EC 3.4.19.13). Catalysed by gamma-glutamyltranspeptidase / glutathione hydrolase: ggt (NEF64_16125), NEF64_16765.
* Cys-Gly <=> Glycine + L-Cysteine. Cys-Gly + H2O <=> L-Cysteine + Glycine (R00899, EC 3.4.11.1, 3.4.11.2). Catalysed by leucyl aminopeptidase: NEF64_10150, NEF64_12095; aminopeptidase N: pepN (NEF64_00340).
* Glutathione <=> (5-L-Glutamyl)-L-amino acid. Glutathione + L-Amino acid <=> Cys-Gly + (5-L-Glutamyl)-L-amino acid (R01262, EC 2.3.2.2). Catalysed by gamma-glutamyltranspeptidase / glutathione hydrolase: ggt, NEF64_16765.
* Glutathione <=> R-S-Glutathione. RX + Glutathione <=> Halide + R-S-Glutathione (R03522, EC 2.5.1.18). Catalysed by glutathione S-transferase: NEF64_00350, NEF64_05705, NEF64_07405, NEF64_11290, NEF64_14775, NEF64_15465, NEF64_17455.
* R-S-Glutathione <=> R-S-Cysteinylglycine. R-S-Glutathione + H2O <=> R-S-Cysteinylglycine + L-Glutamate (R03916, EC 2.3.2.2). Catalysed by gamma-glutamyltranspeptidase / glutathione hydrolase: ggt, NEF64_16765.
* R-S-Cysteinylglycine <=> S-Substituted L-cysteine. R-S-Cysteinylglycine + H2O <=> S-Substituted L-cysteine + Glycine (R04951, EC 3.4.11.1, 3.4.11.2). Catalysed by leucyl aminopeptidase: NEF64_10150, NEF64_12095; aminopeptidase N: pepN.
* Glutathione disulfide <=> Glutathione. 2 Glutathione + NADP+ <=> Glutathione disulfide + NADPH + H+ (R00115, EC 1.8.1.7). Catalysed by glutathione reductase (NADPH): gorA (NEF64_15175).
* Glutathione disulfide <=> Glutathione. Hydrogen peroxide + 2 Glutathione <=> Glutathione disulfide + 2 H2O (R00274, EC 1.11.1.9). Catalysed by glutathione peroxidase: NEF64_12610.
* Glutathione disulfide <=> Glutathione. 2 Glutathione + ROOH <=> Glutathione disulfide + H2O + ROH (R12578, EC 1.11.1.27). Catalysed by glutaredoxin/glutathione-dependent peroxiredoxin: NEF64_12000.
* L-Fucono-1,5-lactone <=> L-Fuconate. L-Fucono-1,5-lactone + H2O <=> L-Fuconate (R10689, EC 3.1.1.120). Catalysed by L-fucono-1,5-lactonase: NEF64_09670.
* Nitroalkane <=> Nitrite. Ethylnitronate + Oxygen + Reduced FMN <=> Acetaldehyde + Nitrite + FMN + H2O (R00025, EC 1.13.12.16). Catalysed by nitronate monooxygenase: NEF64_08025, NEF64_08410.
* 4-Hydroxy-2-oxoglutarate <=> Glyoxylate. 4-Hydroxy-2-oxoglutarate <=> Pyruvate + Glyoxylate (R00470, EC 4.1.3.42). Catalysed by 2-dehydro-3-deoxyphosphogluconate aldolase / (4S)-4-hydroxy-2-oxoglutarate aldolase: eda.
* L-Asparagine <=> L-Aspartate. L-Asparagine + H2O <=> L-Aspartate + Ammonia (R00485, EC 3.5.1.1). Catalysed by L-asparaginase / beta-aspartyl-peptidase: NEF64_03260.
* L-Asparagine <=> L-Aspartate. ATP + L-Aspartate + L-Glutamine + H2O <=> AMP + Diphosphate + L-Asparagine + L-Glutamate (R00578, EC 6.3.5.4). Catalysed by asparagine synthase (glutamine-hydrolysing): NEF64_13650.
* ITP <=> IMP. ITP + H2O <=> IMP + Diphosphate (R00720, EC 3.6.1.66). Catalysed by XTP/dITP diphosphohydrolase: rdgB; nucleoside triphosphate diphosphatase: mazG.
* ITP <=> IDP. ATP + IDP <=> ADP + ITP (R00722, EC 2.7.4.6). Catalysed by nucleoside-diphosphate kinase: ndk.
* Ethanol <=> Acetaldehyde. Ethanol + NADP+ <=> Acetaldehyde + NADPH + H+ (R00746, EC 1.1.1.2). Catalysed by alcohol dehydrogenase (NADP+): NEF64_05040.
* Ethanol <=> Acetaldehyde. Ethanol + NAD+ <=> Acetaldehyde + NADH + H+ (R00754, EC 1.1.1.1). Catalysed by S-(hydroxymethyl)glutathione dehydrogenase / alcohol dehydrogenase: NEF64_06150, NEF64_14385.
* Dolichyl phosphate D-mannose <=> GDP-mannose + Dolichyl phosphate. GDP-mannose + Dolichyl phosphate <=> GDP + Dolichyl phosphate D-mannose (R01009, EC 2.4.1.83). Catalysed by dolichol-phosphate mannosyltransferase: NEF64_14830.
* ADP-ribose <=> D-Ribose 5-phosphate. ADP-ribose + H2O <=> AMP + D-Ribose 5-phosphate (R01054, EC 3.6.1.13, 3.6.1.-). Catalysed by ADP-ribose diphosphatase: NEF64_15285.
* Acyl-[acyl-carrier protein] <=> trans-2,3-Dehydroacyl-[acyl-carrier protein]. Acyl-[acyl-carrier protein] + NADP+ <=> trans-2,3-Dehydroacyl-[acyl-carrier protein] + NADPH + H+ (R01404, EC 1.3.1.10). Catalysed by enoyl-[acyl-carrier protein] reductase I: fabI.
* 1,4-beta-D-Xylan <=> D-Xylose. D-Xylose + 1,4-beta-D-Xylan <=> 1,4-beta-D-Xylan + H2O (R01433, EC 3.2.1.37). Catalysed by xylan 1,4-beta-xylosidase: NEF64_05410, NEF64_08695, NEF64_09760.
* D-Xylose <=> D-Xylonolactone. D-Xylose + NAD+ <=> D-Xylonolactone + NADH + H+ (R01429, EC 1.1.1.175). Catalysed by D-xylose 1-dehydrogenase: NEF64_10880.
* D-Xylonolactone <=> D-Xylonate. D-Xylonolactone + H2O <=> D-Xylonate (R02427, EC 3.1.1.110). Catalysed by xylono-1,5-lactonase: NEF64_10885.
* D-Xylonate <=> 2-Dehydro-3-deoxy-D-xylonate. D-Xylonate <=> 2-Dehydro-3-deoxy-D-xylonate + H2O (R02429, EC 4.2.1.82). Catalysed by xylonate dehydratase: NEF64_10895, NEF64_12305.
* D-Xylose <=> D-Xylulose (R01432, EC 5.3.1.5). Catalysed by xylose isomerase: xylA.
* Cob(I)alamin <=> Cobamide coenzyme. ATP + Cob(I)alamin <=> Triphosphate + Cobamide coenzyme (R01492, EC 2.5.1.17). Catalysed by cob(I)alamin adenosyltransferase: NEF64_00095; cob(I)alamin adenosyltransferase: cobO.
* Deoxycytidine <=> dCMP. dCMP + H2O <=> Deoxycytidine + Orthophosphate (R01664, EC 3.1.3.5). Catalysed by 5'/3'-nucleotidase: surE.
* Pyridoxal <=> Pyridoxamine. Pyridoxamine + H2O + Oxygen <=> Pyridoxal + Ammonia + Hydrogen peroxide (R01710, EC 1.4.3.5). Catalysed by pyridoxamine 5'-phosphate oxidase: pdxH.
* Pyridoxal <=> Pyridoxine. Pyridoxine + Oxygen <=> Pyridoxal + Hydrogen peroxide (R01711, EC 1.4.3.5). Catalysed by pyridoxamine 5'-phosphate oxidase: pdxH.
* (R)-S-Lactoylglutathione <=> (R)-Lactate. (R)-S-Lactoylglutathione + H2O <=> Glutathione + (R)-Lactate (R01736, EC 3.1.2.6). Catalysed by hydroxyacylglutathione hydrolase: NEF64_02020, gloB (NEF64_16300).
* O-Acetyl-L-homoserine <=> L-Homoserine. Acetyl-CoA + L-Homoserine <=> CoA + O-Acetyl-L-homoserine (R01776, EC 2.3.1.31). Catalysed by homoserine O-acetyltransferase/O-succinyltransferase: NEF64_01500.
* Imidazole-4-acetaldehyde <=> Imidazole-4-acetate. Imidazole-4-acetaldehyde + NAD+ + H2O <=> Imidazole-4-acetate + NADH + H+ (R04065, EC 1.2.1.3). Catalysed by aldehyde dehydrogenase (NAD+): NEF64_05580.
* N-Methylhistamine <=> Methylimidazole acetaldehyde. N-Methylhistamine + H2O + Oxygen <=> Methylimidazole acetaldehyde + Ammonia + Hydrogen peroxide (R04674, EC 1.4.3.4). Catalysed by monoamine oxidase: NEF64_13565.
* Mannitol <=> D-Mannitol 1-phosphate. D-Mannitol 1-phosphate + H2O <=> Mannitol + Orthophosphate (R02167, EC 3.1.3.22). Catalysed by mannitol-1-/sugar-/sorbitol-6-phosphatase: NEF64_05635.
* Nicotinamide-beta-riboside <=> Nicotinamide D-ribonucleotide. Nicotinamide D-ribonucleotide + H2O <=> Nicotinamide-beta-riboside + Orthophosphate (R02323, EC 3.1.3.5). Catalysed by 5'/3'-nucleotidase: surE.
* Nicotinamide D-ribonucleotide <=> NAD+. NAD+ + H2O <=> AMP + Nicotinamide D-ribonucleotide (R00103, EC 3.6.1.22, 3.6.1.9). Catalysed by NAD+ diphosphatase: nudC; nucleoside triphosphate diphosphatase: mazG.
* Nicotinamide D-ribonucleotide <=> NAD+. ATP + Nicotinamide D-ribonucleotide <=> Diphosphate + NAD+ (R00137, EC 2.7.7.18). Catalysed by nicotinate-nucleotide adenylyltransferase: NEF64_17705.
* Nicotinamide D-ribonucleotide <=> Nicotinate D-ribonucleotide. Nicotinamide D-ribonucleotide + H2O <=> Nicotinate D-ribonucleotide + Ammonia (R02322, EC 3.5.1.42). Catalysed by nicotinamide-nucleotide amidase: NEF64_10240.
* 2,4-Diketo-3-deoxy-L-fuconate <=> (S)-Lactate. 2,4-Diketo-3-deoxy-L-fuconate + H2O <=> (S)-Lactate + Pyruvate (R10691, EC 3.7.1.26). Catalysed by 2,4-didehydro-3-deoxy-L-rhamnonate hydrolase: NEF64_09655.
* Deoxycytidine <=> Deoxyuridine. Deoxycytidine + H2O <=> Deoxyuridine + Ammonia (R02485, EC 3.5.4.5). Catalysed by cytidine deaminase: NEF64_06890.
* Deoxyuridine <=> dUMP. ATP + Deoxyuridine <=> ADP + dUMP (R02099, EC 2.7.1.21). Catalysed by thymidine kinase: NEF64_15230.
* Deoxyuridine <=> dUMP. dUMP + H2O <=> Deoxyuridine + Orthophosphate (R02102, EC 3.1.3.5). Catalysed by 5'/3'-nucleotidase: surE.
* (R)-S-Lactoylglutathione <=> Methylglyoxal. (R)-S-Lactoylglutathione <=> Glutathione + Methylglyoxal (R02530, EC 4.4.1.5). Catalysed by lactoylglutathione lyase: NEF64_16565.
* beta-D-Fructose 6-phosphate <=> alpha-D-Glucose 6-phosphate. alpha-D-Glucose 6-phosphate <=> beta-D-Fructose 6-phosphate (R02740, EC 5.3.1.9). Catalysed by glucose-6-phosphate isomerase: pgi.
* 3-Oxoacyl-[acyl-carrier protein] <=> (3R)-3-Hydroxyacyl-[acyl-carrier protein]. (3R)-3-Hydroxyacyl-[acyl-carrier protein] + NADP+ <=> 3-Oxoacyl-[acyl-carrier protein] + NADPH + H+ (R02767, EC 1.1.1.100). Catalysed by 3-oxoacyl-[acyl-carrier protein] reductase: fabG, NEF64_15720, NEF64_17360.
* (3R)-3-Hydroxyacyl-[acyl-carrier protein] <=> trans-2,3-Dehydroacyl-[acyl-carrier protein]. (3R)-3-Hydroxyacyl-[acyl-carrier protein] <=> trans-2,3-Dehydroacyl-[acyl-carrier protein] + H2O (R10208, EC 4.2.1.59). Catalysed by 3-hydroxyacyl-[acyl-carrier-protein] dehydratase: fabZ.
* UDP-N-acetylmuramoyl-L-alanine <=> UDP-N-acetylmuramoyl-L-alanyl-D-glutamate. ATP + UDP-N-acetylmuramoyl-L-alanine + D-Glutamate <=> ADP + Orthophosphate + UDP-N-acetylmuramoyl-L-alanyl-D-glutamate (R02783, EC 6.3.2.9). Catalysed by UDP-N-acetylmuramoylalanine--D-glutamate ligase: murD (NEF64_14620).
* UDP-N-acetylmuramoyl-L-alanyl-gamma-D-glutamyl-L-lysine <=> UDPMurNAc(oyl-L-Ala-D-gamma-Glu-L-Lys-D-Ala-D-Ala). ATP + UDP-N-acetylmuramoyl-L-alanyl-gamma-D-glutamyl-L-lysine + D-Alanyl-D-alanine <=> ADP + Orthophosphate + UDPMurNAc(oyl-L-Ala-D-gamma-Glu-L-Lys-D-Ala-D-Ala) (R04573, EC 6.3.2.10). Catalysed by UDP-N-acetylmuramoyl-tripeptide--D-alanyl-D-alanine ligase: NEF64_14630.
* UDPMurNAc(oyl-L-Ala-D-gamma-Glu-L-Lys-D-Ala-D-Ala) <=> MurAc(oyl-L-Ala-D-gamma-Glu-L-Lys-D-Ala-D-Ala)-diphospho-undecaprenol. UDPMurNAc(oyl-L-Ala-D-gamma-Glu-L-Lys-D-Ala-D-Ala) + di-trans,poly-cis-Undecaprenyl phosphate <=> UMP + MurAc(oyl-L-Ala-D-gamma-Glu-L-Lys-D-Ala-D-Ala)-diphospho-undecaprenol (R05629, EC 2.7.8.13). Catalysed by phospho-N-acetylmuramoyl-pentapeptide-transferase: mraY.
* MurAc(oyl-L-Ala-D-gamma-Glu-L-Lys-D-Ala-D-Ala)-diphospho-undecaprenol <=> Undecaprenyl-diphospho-N-acetylmuramoyl-(N-acetylglucosamine)-L-alanyl-gamma-D-glutamyl-L-lysyl-D-alanyl-D-alanine. MurAc(oyl-L-Ala-D-gamma-Glu-L-Lys-D-Ala-D-Ala)-diphospho-undecaprenol + UDP-N-acetyl-alpha-D-glucosamine <=> Undecaprenyl-diphospho-N-acetylmuramoyl-(N-acetylglucosamine)-L-alanyl-gamma-D-glutamyl-L-lysyl-D-alanyl-D-alanine + UDP (R05662, EC 2.4.1.227). Catalysed by UDP-N-acetylglucosamine--N-acetylmuramyl-(pentapeptide) pyrophosphoryl-undecaprenol N-acetylglucosamine transferase: murG.
* XTP <=> Xanthosine 5'-phosphate. XTP + H2O <=> Xanthosine 5'-phosphate + Diphosphate (R02720, EC 3.6.1.66). Catalysed by XTP/dITP diphosphohydrolase: rdgB.
* 5-Hydroxyindoleacetaldehyde <=> Serotonin. Serotonin + H2O + Oxygen <=> 5-Hydroxyindoleacetaldehyde + Ammonia + Hydrogen peroxide (R02908, EC 1.4.3.4). Catalysed by monoamine oxidase: NEF64_13565.
* Pantetheine <=> Pantetheine 4'-phosphate. ATP + Pantetheine <=> ADP + Pantetheine 4'-phosphate (R02971, EC 2.7.1.33). Catalysed by type III pantothenate kinase: NEF64_06375.
* UDP-N-acetylmuramoyl-L-alanine <=> UDP-N-acetylmuramate. ATP + UDP-N-acetylmuramate + L-Alanine <=> ADP + Orthophosphate + UDP-N-acetylmuramoyl-L-alanine (R03193, EC 6.3.2.8). Catalysed by UDP-N-acetylmuramate--alanine ligase: murC (NEF64_14605).
* 4-Trimethylammoniobutanal <=> 4-Trimethylammoniobutanoate. 4-Trimethylammoniobutanal + NAD+ + H2O <=> 4-Trimethylammoniobutanoate + NADH + H+ (R03283, EC 1.2.1.3). Catalysed by aldehyde dehydrogenase (NAD+): NEF64_05580.
* 3'-AMP <=> Adenosine. 3'-AMP + H2O <=> Adenosine + Orthophosphate (R01562, EC 3.1.3.6). Catalysed by 5'/3'-nucleotidase: surE.
* 3'-UMP <=> Uridine. 3'-UMP + H2O <=> Uridine + Orthophosphate (R01877, EC 3.1.3.6). Catalysed by 5'/3'-nucleotidase: surE.
* Carbamate <=> Carbamoyl phosphate. ATP + Carbamate <=> ADP + Carbamoyl phosphate (R01395, EC 6.3.5.5). Catalysed by carbamoyl-phosphate synthase large subunit: carB; carbamoyl-phosphate synthase small subunit: carA.
* D-Allose 6-phosphate <=> D-Allulose 6-phosphate (R09030, EC 5.3.1.6). Catalysed by ribose 5-phosphate isomerase B: rpiB.
* L-Selenocysteine <=> L-Alanine + Hydrogen selenide. L-Selenocysteine + Reduced acceptor <=> Hydrogen selenide + L-Alanine + Acceptor (R03599, EC 4.4.1.16). Catalysed by cysteine desulfurase / selenocysteine lyase: NEF64_16090.
* 2-Dehydro-3-deoxy-L-fuconate <=> L-Fuconate. L-Fuconate <=> 2-Dehydro-3-deoxy-L-fuconate + H2O (R03688, EC 4.2.1.68). Catalysed by L-fuconate dehydratase: NEF64_09650.
* Aminoacetone <=> Methylglyoxal. Aminoacetone + H2O + Oxygen <=> Methylglyoxal + Ammonia + Hydrogen peroxide (R02529, EC 1.4.3.4). Catalysed by monoamine oxidase: NEF64_13565.
* Phylloquinone <=> Phylloquinol. Phylloquinone + NADH + H+ <=> Phylloquinol + NAD+ (R03816, EC 1.6.5.2). Catalysed by NAD(P)H dehydrogenase (quinone): wrbA.
* Glutaminyl-tRNA <=> L-Glutamyl-tRNA(Gln). Glutaminyl-tRNA + L-Glutamate + Orthophosphate + ADP <=> L-Glutamyl-tRNA(Gln) + L-Glutamine + ATP + H2O (R03905, EC 6.3.5.7). Catalysed by aspartyl-tRNA(Asn)/glutamyl-tRNA(Gln) amidotransferase subunit A: gatA (NEF64_14260); aspartyl-tRNA(Asn)/glutamyl-tRNA(Gln) amidotransferase subunit B: gatB (NEF64_14250); aspartyl-tRNA(Asn)/glutamyl-tRNA(Gln) amidotransferase subunit C: gatC (NEF64_14265).
* 3'-CMP <=> Cytidine. 3'-CMP + H2O <=> Cytidine + Orthophosphate (R02370, EC 3.1.3.6). Catalysed by 5'/3'-nucleotidase: surE.
* 3-Hydroxyisovaleryl-CoA <=> 3-Methylcrotonyl-CoA. 3-Hydroxyisovaleryl-CoA <=> 3-Methylcrotonyl-CoA + H2O (R04137, EC 4.2.1.17). Catalysed by enoyl-CoA hydratase: NEF64_04285.
* Globoside <=> alpha-D-Galactosyl-(1->4)-beta-D-galactosyl-(1->4)-beta-D-glucosyl-(1<->1)-ceramide. alpha-D-Galactosyl-(1->4)-beta-D-galactosyl-(1->4)-beta-D-glucosyl-(1<->1)-ceramide + N-Acetyl-D-galactosamine <=> Globoside + H2O (R04184, EC 3.2.1.52). Catalysed by hexosaminidase: NEF64_11680, NEF64_12885.
* alpha-D-Galactosyl-(1->4)-beta-D-galactosyl-(1->4)-beta-D-glucosyl-(1<->1)-ceramide <=> Lactosylceramide. alpha-D-Galactosyl-(1->4)-beta-D-galactosyl-(1->4)-beta-D-glucosyl-(1<->1)-ceramide + H2O <=> D-Galactose + Lactosylceramide (R03618, EC 3.2.1.22). Catalysed by alpha-galactosidase: NEF64_17550.
* (2S,3S)-3-Hydroxy-2-methylbutanoyl-CoA <=> 2-Methylbut-2-enoyl-CoA. (2S,3S)-3-Hydroxy-2-methylbutanoyl-CoA <=> 2-Methylbut-2-enoyl-CoA + H2O (R04204, EC 4.2.1.17). Catalysed by enoyl-CoA hydratase: NEF64_04285.
* 2-Methylbut-2-enoyl-CoA <=> (S)-2-Methylbutanoyl-CoA. (S)-2-Methylbutanoyl-CoA + Acceptor <=> 2-Methylbut-2-enoyl-CoA + Reduced acceptor (R03172, EC 1.3.8.7). Catalysed by acyl-CoA dehydrogenase: NEF64_06145, NEF64_06185.
* O-1-Alk-1-enyl-2-acyl-sn-glycero-3-phosphoethanolamine <=> 1-Alkenyl-2-acylglycerol. O-1-Alk-1-enyl-2-acyl-sn-glycero-3-phosphoethanolamine + H2O <=> 1-Alkenyl-2-acylglycerol + Ethanolamine phosphate (R07381, EC 3.1.4.3). Catalysed by phospholipase C: NEF64_12935.
* N-Acetyl-D-galactosaminyl-(N-acetylneuraminyl)-D-galactosyl-D-glucosylceramide <=> GM3. N-Acetyl-D-galactosaminyl-(N-acetylneuraminyl)-D-galactosyl-D-glucosylceramide + H2O <=> GM3 + N-Acetyl-D-galactosamine (R04586, EC 3.2.1.52). Catalysed by hexosaminidase: NEF64_11680, NEF64_12885.
* Phenylpropanoate <=> cis-3-(Carboxy-ethyl)-3,5-cyclo-hexadiene-1,2-diol. Phenylpropanoate + Oxygen + NADH + H+ <=> cis-3-(Carboxy-ethyl)-3,5-cyclo-hexadiene-1,2-diol + NAD+ (R06782, EC 1.14.12.19). Catalysed by 3-phenylpropionate/trans-cinnamate dioxygenase ferredoxin reductase component: NEF64_11065.
* 5-Hydroxyindoleacetaldehyde <=> 5-Hydroxyindoleacetate. 5-Hydroxyindoleacetaldehyde + NAD+ + H2O <=> 5-Hydroxyindoleacetate + H+ + NADH (R04903, EC 1.2.1.3). Catalysed by aldehyde dehydrogenase (NAD+): NEF64_05580.
* 5-Hydroxykynurenamine <=> 4,6-Dihydroxyquinoline. 5-Hydroxykynurenamine + H2O + Oxygen <=> 4,6-Dihydroxyquinoline + Ammonia + Hydrogen peroxide + H2O (R04908, EC 1.4.3.4). Catalysed by monoamine oxidase: NEF64_13565.
* L-Selenocystathionine <=> Selenohomocysteine. L-Selenocystathionine + H2O <=> Selenohomocysteine + Ammonia + Pyruvate (R04941, EC 4.4.1.13). Catalysed by cysteine-S-conjugate beta-lyase: metC.
* Selenohomocysteine <=> L-Selenomethionine. Selenohomocysteine + 5-Methyltetrahydropteroyltri-L-glutamate <=> L-Selenomethionine + Tetrahydropteroyltri-L-glutamate (R09365, EC 2.1.1.13). Catalysed by 5-methyltetrahydrofolate--homocysteine methyltransferase: NEF64_05220, metH.
* L-Selenomethionine <=> Methaneselenol. L-Selenomethionine + H2O <=> Methaneselenol + Ammonia + 2-Oxobutanoate (R04770, EC 4.4.1.11). Catalysed by methionine-gamma-lyase: NEF64_02860.
* L-Selenomethionine <=> Selenomethionyl-tRNA(Met). ATP + L-Selenomethionine + tRNA(Met) <=> AMP + Diphosphate + Selenomethionyl-tRNA(Met) (R04773, EC 6.1.1.10). Catalysed by methionyl-tRNA synthetase: metG (NEF64_10305).
* GA2 <=> Lactosylceramide. GA2 + H2O <=> Lactosylceramide + N-Acetyl-D-galactosamine (R03492, EC 3.2.1.52). Catalysed by hexosaminidase: NEF64_11680, NEF64_12885.
* Guanosine 3'-phosphate <=> Guanosine. Guanosine 3'-phosphate + H2O <=> Guanosine + Orthophosphate (R02148, EC 3.1.3.6). Catalysed by 5'/3'-nucleotidase: surE.
* trans-3-Chloroacrylic acid <=> trans-3-Chloroallyl aldehyde. trans-3-Chloroallyl aldehyde + H2O <=> trans-3-Chloroacrylic acid + 2 H+ (R05237, EC 1.2.1.3). Catalysed by aldehyde dehydrogenase (NAD+): NEF64_05580.
* trans-3-Chloroallyl aldehyde <=> trans-3-Chloro-2-propene-1-ol. trans-3-Chloro-2-propene-1-ol + NAD+ <=> trans-3-Chloroallyl aldehyde + NADH + H+ (R05233, EC 1.1.1.1). Catalysed by S-(hydroxymethyl)glutathione dehydrogenase / alcohol dehydrogenase: NEF64_06150, NEF64_14385.
* cis-3-Chloroacrylic acid <=> cis-3-Chloroallyl aldehyde. cis-3-Chloroallyl aldehyde + H2O <=> cis-3-Chloroacrylic acid + 2 H+ (R05238, EC 1.2.1.3). Catalysed by aldehyde dehydrogenase (NAD+): NEF64_05580.
* cis-3-Chloroallyl aldehyde <=> cis-3-Chloro-2-propene-1-ol. cis-3-Chloro-2-propene-1-ol + NAD+ <=> cis-3-Chloroallyl aldehyde + NADH + H+ (R05234, EC 1.1.1.1). Catalysed by S-(hydroxymethyl)glutathione dehydrogenase / alcohol dehydrogenase: NEF64_06150, NEF64_14385.
* Chloroacetic acid <=> Chloroacetaldehyde. Chloroacetaldehyde + NAD+ + H2O <=> Chloroacetic acid + NADH + H+ (R05286, EC 1.2.1.3). Catalysed by aldehyde dehydrogenase (NAD+): NEF64_05580.
* cis-2-Chloro-4-carboxymethylenebut-2-en-1,4-olide <=> 2-Chloromaleylacetate. cis-2-Chloro-4-carboxymethylenebut-2-en-1,4-olide + H2O <=> 2-Chloromaleylacetate (R05511, EC 3.1.1.45). Catalysed by carboxymethylenebutenolidase: NEF64_01320, NEF64_07495, NEF64_15055, NEF64_15470.
* Cobalt-precorrin 3 <=> Cobalt-precorrin 4. Cobalt-precorrin 3 + S-Adenosyl-L-methionine <=> Cobalt-precorrin 4 + S-Adenosyl-L-homocysteine (R05809, EC 2.1.1.131). Catalysed by precorrin-3B C17-methyltransferase / cobalt-factor III methyltransferase: cobJ.
* L-Allothreonine <=> Glycine. L-Allothreonine <=> Glycine + Acetaldehyde (R06171, EC 4.1.2.48). Catalysed by threonine aldolase: NEF64_00320.
* 4-Fluoromuconolactone <=> 2-Maleylacetate. 4-Fluoromuconolactone + H2O <=> 2-Maleylacetate + Hydrofluoric acid (R08121, EC 3.1.1.45). Catalysed by carboxymethylenebutenolidase: NEF64_01320, NEF64_07495, NEF64_15055, NEF64_15470.
* Chlorophyll b <=> Chlorophyllide b. Chlorophyllide b + Phytyl diphosphate <=> Chlorophyll b + Diphosphate (R09067, EC 2.5.1.62). Catalysed by chlorophyll/bacteriochlorophyll a synthase: chlG.
* Linamarin <=> Acetone cyanohydrin. Linamarin + H2O <=> Acetone cyanohydrin + beta-D-Glucose (R10040, EC 3.2.1.21). Catalysed by beta-glucosidase: NEF64_08065, NEF64_10915, NEF64_11025, NEF64_11690, NEF64_12355, NEF64_16725, NEF64_17545.
* 2-Dehydro-3-deoxy-L-fuconate <=> 2,4-Diketo-3-deoxy-L-fuconate. 2-Dehydro-3-deoxy-L-fuconate + NAD+ <=> 2,4-Diketo-3-deoxy-L-fuconate + NADH + H+ (R10690, EC 1.1.1.434). Catalysed by 2-dehydro-3-deoxy-L-fuconate 4-dehydrogenase: NEF64_09660.
* (S)-2-Aminobutanoate <=> 2-Oxobutanoate. (S)-2-Aminobutanoate + 2-Oxoglutarate <=> 2-Oxobutanoate + L-Glutamate (R10991, EC 2.6.1.42). Catalysed by branched-chain amino acid aminotransferase: NEF64_11770.
* (S)-2-Aminobutanoate <=> gamma-L-Glutamyl-L-2-aminobutyrate. ATP + L-Glutamate + (S)-2-Aminobutanoate <=> ADP + Orthophosphate + gamma-L-Glutamyl-L-2-aminobutyrate (R10993, EC 6.3.2.2). Catalysed by glutamate---cysteine ligase: NEF64_04085.
* gamma-L-Glutamyl-L-2-aminobutyrate <=> Ophthalmate. ATP + gamma-L-Glutamyl-L-2-aminobutyrate + Glycine <=> ADP + Orthophosphate + Ophthalmate (R10994, EC 6.3.2.3). Catalysed by glutathione synthase: gshB.
* Acyl-[acyl-carrier protein] <=> Acyl phosphate. Acyl-[acyl-carrier protein] + Orthophosphate <=> Acyl phosphate + Acyl-carrier protein (R12240, EC 2.3.1.274). Catalysed by phosphate acyltransferase: plsX (NEF64_02000).
* Daidzin <=> Daidzein. Daidzin + H2O <=> Daidzein + beta-D-Glucose (R13051, EC 3.2.1.21). Catalysed by beta-glucosidase: NEF64_08065, NEF64_10915, NEF64_11025, NEF64_11690, NEF64_12355, NEF64_16725, NEF64_17545.
* beta-L-Fucopyranose <=> L-Fucono-1,5-lactone. beta-L-Fucopyranose + NADP+ <=> L-Fucono-1,5-lactone + NADPH + H+ (R13105, EC 1.1.1.435). Catalysed by L-fucose dehydrogenase: NEF64_09675.
* Acyl-[acyl-carrier protein] + Malonyl-[acyl-carrier protein] <=> 3-Oxoacyl-[acyl-carrier protein] + CO2 + Acyl-carrier protein (R02768, EC 2.3.1.179). Catalysed by 3-oxoacyl-[acyl-carrier-protein] synthase II: fabF.

[Other genes on the map]
* petA (NEF64_05005): ubiquinol-cytochrome c reductase iron-sulfur subunit [K00411; EC 7.1.1.8]
* NEF64_05010: cytochrome b/b6 [K00412]
* NEF64_05015: cytochrome c1 [K00413]
* cydX (NEF64_12235): cytochrome bd-I oxidase subunit CydX [K00424; EC 7.1.1.7]
* NEF64_14880: F0F1 ATP synthase subunit A [K02108]
* NEF64_14865: hypothetical protein [K02109]
* NEF64_14875: F0F1 ATP synthase subunit C [K02110]
* atpA (NEF64_15045): F0F1 ATP synthase subunit alpha [K02111; EC 7.1.2.2, 7.2.2.1]
* atpD (NEF64_15035): F0F1 ATP synthase subunit beta [K02112; EC 7.1.2.2, 7.2.2.1]
* NEF64_15050: F0F1 ATP synthase subunit delta [K02113]
* NEF64_15030: ATP synthase F1 subunit epsilon [K02114]
* NEF64_15040: F0F1 ATP synthase subunit gamma [K02115]
* NEF64_03125: cytochrome c oxidase assembly protein [K02258]
* ctaD (NEF64_03145): cytochrome c oxidase subunit I [K02274; EC 7.1.1.9]
* NEF64_10770: c-type cytochrome [K02275; EC 7.1.1.9]
* NEF64_03120: cytochrome c oxidase subunit 3 [K02276; EC 7.1.1.9]
* cyoC (NEF64_04210): cytochrome o ubiquinol oxidase subunit III [K02299]
* NEF64_08300: cytochrome c oxidase subunit 3 [K02299]
* cyoD (NEF64_04215): cytochrome o ubiquinol oxidase subunit IV [K02300]
* NEF64_08305: cytochrome C oxidase subunit IV family protein [K02300]
* mtgA (NEF64_13570): monofunctional biosynthetic peptidoglycan transglycosylase [K03814; EC 2.4.99.28]
* NEF64_01420: PBP1A family penicillin-binding protein [K05366; EC 2.4.99.28, 3.4.16.4]
* NEF64_15300: transglycosylase domain-containing protein [K05366; EC 2.4.99.28, 3.4.16.4]
* mrdA (NEF64_12790): penicillin-binding protein 2 [K05515; EC 3.4.16.4]
* NEF64_07470: serine hydrolase [K07258; EC 3.4.16.4]
* NEF64_10315: D-alanyl-D-alanine carboxypeptidase [K07258; EC 3.4.16.4]
* NEF64_01040: c-type cytochrome [K08738]
* NEF64_03810: cytochrome c family protein [K08738]
* ctaD (NEF64_10775): cytochrome c oxidase subunit I [K15408; EC 7.1.1.9]
* NEF64_12175: LLM class flavin-dependent oxidoreductase [K26058; EC 1.14.14.181]

Name of this pathway: Metabolic pathways - Sphingomonas aerolata
KEGG pathway saer01100

[Modules complete in this genome]
* Valine/isoleucine biosynthesis, pyruvate => valine / 2-oxobutanoate => isoleucine (M00019)
* Serine biosynthesis, glycerate-3P => serine (M00020)
* Cysteine biosynthesis, serine => cysteine (M00021)
* Shikimate pathway, phosphoenolpyruvate + erythrose-4P => chorismate (M00022)
* Tryptophan biosynthesis, chorismate => tryptophan (M00023)
* Tetrahydrofolate biosynthesis, GTP => THF (M00126)
* Histidine biosynthesis, PRPP => histidine (M00026)
* Ornithine biosynthesis, glutamate => ornithine (M00028)
* De novo purine biosynthesis, PRPP + glutamine => IMP (M00048)
* Adenine ribonucleotide biosynthesis, IMP => ADP,ATP (M00049)
* Guanine ribonucleotide biosynthesis, IMP => GDP,GTP (M00050)
* Pyrimidine ribonucleotide biosynthesis, UMP => UDP/UTP,CDP/CTP (M00052)
* Deoxyribonucleotide biosynthesis, ADP/GDP/CDP/UDP => dATP/dGTP/dCTP/dUTP (M00053)
* beta-Oxidation, acyl-CoA synthesis (M00086)
* Glucuronate degradation, glucuronate => pyruvate + glyceraldehyde-3P (M00061)
* C1-unit interconversion, prokaryotes (M00140)
* NADH:quinone oxidoreductase, prokaryotes (M00144)
* Succinate dehydrogenase, prokaryotes (M00149)
* Citrate cycle, first carbon oxidation, oxaloacetate => 2-oxoglutarate (M00010)
* Citrate cycle, second carbon oxidation, 2-oxoglutarate => oxaloacetate (M00011)
* Glyoxylate cycle (M00012)
* Glycolysis, core module involving three-carbon compounds (M00002)
* Gluconeogenesis, oxaloacetate => fructose-6P (M00003)
* Pentose phosphate pathway (Pentose phosphate cycle) (M00004)
* PRPP biosynthesis, ribose-5P => PRPP (M00005)
* Pentose phosphate pathway, oxidative phase, glucose-6P => ribulose-5P (M00006)
* NAD biosynthesis, aspartate => quinolinate => NAD (M00115)
* Glutathione biosynthesis, glutamate => glutathione (M00118)
* Pentose phosphate pathway, non-oxidative phase, fructose-6P => ribose-5P (M00007)
* Entner-Doudoroff pathway, glucose-6P => glyceraldehyde-3P + pyruvate (M00008)
* Citrate cycle (TCA cycle, Krebs cycle) (M00009)
* Proline biosynthesis, glutamate => proline (M00015)
* Threonine biosynthesis, aspartate => homoserine => threonine (M00018)
* Coenzyme A biosynthesis, pantothenate => CoA (M00120)
* Biotin biosynthesis, pimeloyl-ACP/CoA => biotin (M00123)
* Lycopene biosynthesis, geranylgeranyl-PP => lycopene (M00097)
* Propanoyl-CoA metabolism, propanoyl-CoA => succinyl-CoA (M00741)
* Assimilatory sulfate reduction, sulfate => H2S (M00176)
* Cytochrome bc1 complex respiratory unit (M00151)
* Cytochrome c oxidase, prokaryotes (M00155)
* Glycine cleavage system (M00621)
* Cytochrome o ubiquinol oxidase (M00417)
* Trehalose biosynthesis, D-glucose-1P => trehalose (M00565)
* Isoleucine biosynthesis, threonine => 2-oxobutanoate => isoleucine (M00570)
* F-type ATPase, prokaryotes and chloroplasts (M00157)
* Leucine biosynthesis, 2-oxoisovalerate => 2-oxoisocaproate (M00432)
* Fatty acid biosynthesis, initiation (M00082)
* Fatty acid biosynthesis, elongation (M00083)
* CAM (Crassulacean acid metabolism), dark (M00168)
* Pyruvate oxidation, pyruvate => acetyl-CoA (M00307)
* beta-Oxidation (M00087)
* Phosphatidylethanolamine (PE) biosynthesis, PA => PS => PE (M00093)
* CAM (Crassulacean acid metabolism), light (M00169)
* Arginine biosynthesis, ornithine => arginine (M00844)
* dTDP-L-Rha biosynthesis, Glc-1P => dTDP-L-Rha (M00793)
* Glycogen biosynthesis, glucose-1P => glycogen/starch (M00854)
* Lipoic acid biosynthesis, plants and bacteria, octanoyl-ACP => dihydrolipoyl-E2/H (M00881)
* Molybdenum cofactor biosynthesis, GTP => molybdenum cofactor (M00880)
* Pyrimidine deoxyribonucleotide biosynthesis, UDP => dTTP (M00938)
* Proline degradation, proline => glutamate (M00970)
* Cobalamin biosynthesis, aerobic, uroporphyrinogen III => precorrin 2 => cobyrinate a,c-diamide (M00925)
* UDP-GlcNAc biosynthesis, prokaryotes, Fru-6P => UDP-GlcNAc (M00909)
* Adenine ribonucleotide degradation, AMP => Urate (M00958)
* UDP-MurNAc biosynthesis, Fru-6P => UDP-MurNAc (M00995)
* UDP-GlcA/GalA biosynthesis, UDP-Glc => UDP-GlcA => UDP-GalA (M00999)
* UDP-ManNAcA biosynthesis, UDP-GlcNAc => UDP-ManNAcA (M01014)
* GDP-Man biosynthesis, Fru-6P => GDP-Man (M01000)
